AGORA2 Bacillus subtilis subsp natto BEST195: Naphthalene degradation
Organism: Bacillus subtilis subsp natto BEST195
5 reactions and 4 genes.

1. salicylate,NADH:oxygen oxidoreductase, EC 1.14.13.1
   4-Hydroxymethylsalicylate + 2 H+ + NADH + O2 → 4-Hydroxymethylcatechol + CO2 + H2O + NAD+  (cytosol)
   Genes: BSNT_RS04045
   MetaNetX MNXR74932

2. salicylate,NADH:oxygen oxidoreductase, EC 1.14.13.1
   2 H+ + m-Cresotic acid + NADH + O2 → 4-Methylcatechol + CO2 + H2O + NAD+  (cytosol)
   Genes: BSNT_RS04045
   MetaNetX MNXR60327

3. Spore photoproduct lyase (EC 4.1.99.-)
   2-Methylnaphthalene + Fumarate → Naphthyl-2-methyl-succinic acid  (cytosol)
   Genes: BSNT_RS07830
   MetaNetX MNXR74911

4. Acetyl-CoA:acetoacetyl-CoA transferase, alpha subunit (EC 2.8.3.8), EC 2.8.3.-
   Naphthyl-2-methyl-succinic acid + Succinyl-CoA ⇌ Naphthyl-2-methyl-succinyl-CoA + Succinate  (cytosol)
   Genes: BSNT_RS11030 and BSNT_RS11035
   MetaNetX MNXR74912

5. salicylate,NADH:oxygen oxidoreductase, EC 1.14.13.1
   3-Methylsalicylate + 2 H+ + NADH + O2 → 3-Methylcatechol + CO2 + H2O + NAD+  (cytosol)
   Genes: BSNT_RS04045
   MetaNetX MNXR60320